A KEGG organism pathway
Organism: Mycolicibacterium smegmatis INHR1 (Prokaryotes > Bacteria > Actinomycetota > Mycolicibacterium)
Projected from a reference pathway through KEGG orthologs, so not all of it need apply to this organism.

Reaction sequence 1:
1) Phosphoenolpyruvate + D-Erythrose 4-phosphate => 2-Dehydro-3-deoxy-D-arabino-heptonate 7-phosphate. Phosphoenolpyruvate + D-Erythrose 4-phosphate + H2O <=> 2-Dehydro-3-deoxy-D-arabino-heptonate 7-phosphate + Orthophosphate (R01826, EC 2.5.1.54). Catalysed by 3-deoxy-7-phosphoheptulonate synthase: LI99_13915, LI99_21045.
2) 2-Dehydro-3-deoxy-D-arabino-heptonate 7-phosphate => 3-Dehydroquinate. 2-Dehydro-3-deoxy-D-arabino-heptonate 7-phosphate <=> 3-Dehydroquinate + Orthophosphate (R03083, EC 4.2.3.4). Catalysed by 3-dehydroquinate synthase: LI99_15095.
3) 3-Dehydroquinate <=> 3-Dehydroshikimate. 3-Dehydroquinate <=> 3-Dehydroshikimate + H2O (R03084, EC 4.2.1.10). Catalysed by 3-dehydroquinate dehydratase II: LI99_09595, LI99_12605.
4) 3-Dehydroshikimate <=> Shikimate. Shikimate + NADP+ <=> 3-Dehydroshikimate + NADPH + H+ (R02413, EC 1.1.1.25). Catalysed by shikimate dehydrogenase: LI99_26975.
5) Shikimate => Shikimate 3-phosphate. ATP + Shikimate <=> ADP + Shikimate 3-phosphate (R02412, EC 2.7.1.71). Catalysed by shikimate kinase: LI99_15090.
6) Shikimate 3-phosphate <=> 5-O-(1-Carboxyvinyl)-3-phosphoshikimate. Phosphoenolpyruvate + Shikimate 3-phosphate <=> Orthophosphate + 5-O-(1-Carboxyvinyl)-3-phosphoshikimate (R03460, EC 2.5.1.19). Catalysed by 3-phosphoshikimate 1-carboxyvinyltransferase: LI99_09435.
7) 5-O-(1-Carboxyvinyl)-3-phosphoshikimate => Chorismate. 5-O-(1-Carboxyvinyl)-3-phosphoshikimate <=> Chorismate + Orthophosphate (R01714, EC 4.2.3.5). Catalysed by chorismate synthase: LI99_15085.

Reaction sequence 2:
1) Chorismate => Anthranilate. Chorismate + Ammonia <=> Anthranilate + Pyruvate + H2O (R00985, EC 4.1.3.27). Catalysed by anthranilate synthase component I: LI99_16000. Alternatively: Chorismate + L-Glutamine <=> Anthranilate + Pyruvate + L-Glutamate (R00986, EC 4.1.3.27). Catalysed by anthranilate synthase component I: LI99_16000.
2) Anthranilate <=> N-(5-Phospho-D-ribosyl)anthranilate. N-(5-Phospho-D-ribosyl)anthranilate + Diphosphate <=> Anthranilate + 5-Phospho-alpha-D-ribose 1-diphosphate (R01073, EC 2.4.2.18). Catalysed by anthranilate phosphoribosyltransferase: LI99_21120.
3) N-(5-Phospho-D-ribosyl)anthranilate <=> 1-(2-Carboxyphenylamino)-1-deoxy-D-ribulose 5-phosphate (R03509, EC 5.3.1.24). Catalysed by phosphoribosyl isomerase A: LI99_15960.
4) 1-(2-Carboxyphenylamino)-1-deoxy-D-ribulose 5-phosphate <=> Indoleglycerol phosphate. 1-(2-Carboxyphenylamino)-1-deoxy-D-ribulose 5-phosphate <=> Indoleglycerol phosphate + CO2 + H2O (R03508, EC 4.1.1.48). Catalysed by indole-3-glycerol phosphate synthase: LI99_16010.
5) Indoleglycerol phosphate <=> L-Tryptophan. L-Serine + Indoleglycerol phosphate <=> L-Tryptophan + D-Glyceraldehyde 3-phosphate + H2O (R02722, EC 4.2.1.20). Catalysed by tryptophan synthase alpha chain: LI99_16020; tryptophan synthase beta chain: LI99_16015; tryptophan synthase beta chain: LI99_16450.

Reaction sequence 3:
1) Chorismate <=> Prephenate (R01715, EC 5.4.99.5). Catalysed by chorismate mutase: LI99_10520, LI99_27370.
2) Prephenate => Phenylpyruvate. Prephenate <=> Phenylpyruvate + H2O + CO2 (R01373, EC 4.2.1.51, 4.2.1.91). Catalysed by cyclohexadienyl dehydratase: LI99_17130; prephenate dehydratase: LI99_31730.
3) Phenylpyruvate <=> L-Phenylalanine. L-Phenylalanine + 2-Oxoglutarate <=> Phenylpyruvate + L-Glutamate (R00694, EC 2.6.1.9). Catalysed by histidinol-phosphate aminotransferase: LI99_07450, LI99_15945, LI99_31405.

Reaction sequence 4:
1) Chorismate <=> Prephenate. Reaction R01715 (LI99_10520, LI99_27370), as in step 1 of reaction sequence 3.
2) Prephenate <=> 3-(4-Hydroxyphenyl)pyruvate. Prephenate + NAD+ <=> 3-(4-Hydroxyphenyl)pyruvate + CO2 + NADH + H+ (R01728, EC 1.3.1.12). Catalysed by prephenate dehydrogenase: LI99_31300.
3) 3-(4-Hydroxyphenyl)pyruvate <=> L-Tyrosine. L-Tyrosine + 2-Oxoglutarate <=> 3-(4-Hydroxyphenyl)pyruvate + L-Glutamate (R00734, EC 2.6.1.9). Catalysed by histidinol-phosphate aminotransferase: LI99_07450, LI99_15945, LI99_31405.

Further reactions:
* L-Arogenate => L-Phenylalanine. L-Arogenate <=> L-Phenylalanine + H2O + CO2 (R00691, EC 4.2.1.51, 4.2.1.91). Catalysed by cyclohexadienyl dehydratase: LI99_17130; prephenate dehydratase: LI99_31730.
* Indoleglycerol phosphate <=> Indole. Indoleglycerol phosphate <=> Indole + D-Glyceraldehyde 3-phosphate (R02340, EC 4.2.1.20). Catalysed by tryptophan synthase alpha chain: LI99_16020; tryptophan synthase beta chain: LI99_16015; tryptophan synthase beta chain: LI99_16450.
* Indole => L-Tryptophan. L-Serine + Indole <=> L-Tryptophan + H2O (R00674, EC 4.2.1.20). Catalysed by tryptophan synthase alpha chain: LI99_16020; tryptophan synthase beta chain: LI99_16015; tryptophan synthase beta chain: LI99_16450.

Name of this pathway: Phenylalanine, tyrosine and tryptophan biosynthesis - Mycolicibacterium smegmatis INHR1
KEGG pathway msn00400
Class: Metabolism > Amino acid metabolism

Modules complete in this genome:
* Shikimate pathway, phosphoenolpyruvate + erythrose-4P => chorismate (M00022)
